One subsystem of B_fragilis_NCTC9343 (cumbof/muODE), a genome-scale metabolic model of an organism or community that the file does not name: 16 reactions and 3 genes.

1. Adenosine aminohydrolase, EC 3.5.4.4
   H+ + H2O + Adenosine → NH3 + Inosine  (cytosol)
   Genes: NC_003228_3_984

2. inosine:phosphate alpha-D-ribosyltransferase, EC 2.4.2.1
   Phosphate + Inosine ⇌ Ribose 1-phosphate + HYXN  (cytosol)
   Genes: NC_003228_3_3210 or NC_003228_3_984

3. Deoxyinosine:orthophosphate ribosyltransferase, EC 2.4.2.1
   Phosphate + Deoxyinosine ⇌ HYXN + deoxyribose-1-phosphate  (cytosol)
   Genes: NC_003228_3_3210 or NC_003228_3_984

4. Deoxyguanosine:orthophosphate ribosyltransferase, EC 2.4.2.1
   Phosphate + Deoxyguanosine ⇌ Guanine + deoxyribose-1-phosphate  (cytosol)
   Genes: NC_003228_3_3210 or NC_003228_3_984

5. guanosine:phosphate alpha-D-ribosyltransferase, EC 2.4.2.1
   Phosphate + Guanosine ⇌ Ribose 1-phosphate + Guanine  (cytosol)
   Genes: NC_003228_3_3210 or NC_003228_3_984

6. D-Ribose 1,5-phosphomutase, EC 5.4.2.2
   Ribose 1-phosphate ⇌ ribose-5-phosphate  (cytosol)
   Genes: NC_003228_3_1327

7. Adenosine:phosphate alpha-D-ribosyltransferase, EC 2.4.2.1
   Phosphate + Adenosine ⇌ Adenine + Ribose 1-phosphate  (cytosol)
   Genes: NC_003228_3_3210 or NC_003228_3_984

8. Deoxyadenosine:orthophosphate ribosyltransferase, EC 2.4.2.1
   Phosphate + Deoxyadenosine ⇌ Adenine + deoxyribose-1-phosphate  (cytosol)
   Genes: NC_003228_3_3210 or NC_003228_3_984

9. deoxyuridine:orthophosphate 2-deoxy-D-ribosyltransferase, EC 2.4.2.1
   Phosphate + Deoxyuridine ⇌ Uracil + deoxyribose-1-phosphate  (cytosol)
   Genes: NC_003228_3_3210 or NC_003228_3_984

10. 2-Deoxy-D-ribose 1-phosphate 1,5-phosphomutase, EC 5.4.2.7
   deoxyribose-1-phosphate ⇌ deoxyribose-5-phosphate  (cytosol)

11. purine-nucleoside:phosphate ribosyltransferase, EC 2.4.2.1
   Phosphate + Nebularine ⇌ Ribose 1-phosphate + Purine  (cytosol)
   Genes: NC_003228_3_3210 or NC_003228_3_984

12. D-Ribose 1,5-phosphomutase, EC 5.4.2.2
   Ribose 1-phosphate ⇌ alpha-D-Ribose 5-phosphate  (cytosol)
   Genes: NC_003228_3_1327

13. N-Ribosylnicotinamide:orthophosphate ribosyltransferase, EC 2.4.2.1
   Phosphate + N-Ribosylnicotinamide → H+ + Ribose 1-phosphate + Nicotinamide  (cytosol)
   Genes: NC_003228_3_3210 or NC_003228_3_984

14. Nicotinate D-ribonucleoside:orthophosphate ribosyltransferase, EC 2.4.2.1
   Phosphate + Nicotinate D-ribonucleoside → H+ + Ribose 1-phosphate + Niacin  (cytosol)
   Genes: NC_003228_3_3210 or NC_003228_3_984

15. Xanthosine:orthophosphate ribosyltransferase, EC 2.4.2.1
   Phosphate + Xanthosine → Ribose 1-phosphate + XAN  (cytosol)
   Genes: NC_003228_3_3210 or NC_003228_3_984

16. Deoxyadenosine aminohydrolase, EC 3.5.4.4
   H+ + H2O + Deoxyadenosine → NH3 + Deoxyinosine  (cytosol)
   Genes: NC_003228_3_984

Genes: NC_003228_3_1327, NC_003228_3_984, NC_003228_3_3210

Subsystem: purine ribonucleosides degradation